Organism: Weissella confusa
Category: Metabolite Pathway / Metabolic
Propagated by homology from SMP0653495

## Summary
The metabolism of 1-Acyl-sn-glycero-3-phosphoethanolamine compounds represents a tightly coordinated sequence of biosynthetic and degradative processes that connect lipid metabolism with central carbon pathways such as glycolysis. The pathway typically begins with the formation of glycerol 3-phosphate, generated through the NADPH-dependent reduction of dihydroxyacetone phosphate (DHAP) by glycerol-3-phosphate dehydrogenase, linking the lipid pathway to glycolytic intermediates. This glycerol 3-phosphate then serves as a foundational scaffold for phospholipid biosynthesis. In the first acylation step, glycerol-3-phosphate acyltransferase transfers an acyl group from a corresponding acyl-CoA (such as lauroyl-, myristoyl-, or palmitoyl-CoA) to the sn-1 position, producing a lysophosphatidic acid (LysoPA) species. A second acyl chain, typically unsaturated, is added at the sn-2 position by 1-acylglycerol-3-phosphate O-acyltransferase, forming a fully acylated phosphatidic acid (PA). This PA is then activated by CDP-diglyceride synthetase using cytidine triphosphate (CTP) to yield CDP-diacylglycerol (CDP-DG), a key intermediate in the biosynthesis of phospholipids. Through the action of phosphatidylserine synthase, L-serine is incorporated to form phosphatidylserine (PS), which is subsequently decarboxylated by phosphatidylserine decarboxylase to produce phosphatidylethanolamine (PE). This PE can then undergo N-acylation of its ethanolamine headgroup, catalyzed by phospholipase A1, which transfers an additional acyl group (often saturated) from an acyl-CoA to form 1-Acyl-sn-glycero-3-phosphoethanolamine (N-acyl-PE). At this point, the N-acyl-PE molecule may function as a membrane-associated signaling or structural lipid. However, it can also be routed back into central metabolism. Glycerophosphoryl diester phosphodiesterase hydrolyzes the compound to yield 1-acyl-sn-glycerol 3-phosphate, ethanolamine, and a proton. The liberated ethanolamine is further catabolized by ethanolamine ammonia-lyase, which converts it into acetaldehyde and ammonia. Acetaldehyde is then oxidized by acetaldehyde dehydrogenase in the presence of NAD⁺ and Coenzyme A to form acetyl-CoA, a core metabolic intermediate that feeds directly into the TCA cycle or glycolysis via the acetyl-CoA.

Pathway: 1-Acyl-sn-glycero-3-phosphoglycerol (N-C14:0) metabolism (SMP0682549)